Purine metabolism in Solobacterium moorei DSM 22971
Subsystem of . (ModelSEED/MicrobiomeNotebooks), a genome-scale metabolic model of Solobacterium moorei DSM 22971. It holds 63 reactions and 45 genes.
The model file names no subsystems; reactions are grouped by the subsystem or pathway that their identifiers have in BiGG, VMH, KEGG or MetaCyc, so a group may be only a fragment of its pathway.

reaction | equation | compartment | EC | gene rule | PMID
rxn01962_c0: XTP pyrophosphohydrolase | H2O + XTP -> PPi + 2 H+ + XMP | cytosol | 3.6.1.-, 3.6.1.19, 3.6.1.66 | DIOFOH_06895 | -
rxn00917_c0: Xanthosine-5'-phosphate:L-glutamine amido-ligase (AMP-forming) | H2O + ATP + L-Glutamine + XMP -> PPi + AMP + L-Glutamate + 3 H+ + GMP | cytosol | 6.3.5.2 | DIOFOH_01790 or DIOFOH_01790 | -
rxn00837_c0: inosine-5'-phosphate:NADP+ oxidoreductase (aminating) | NADPH + 2 H+ + GMP -> NADP + NH3 + IMP | cytosol | 1.6.6.8, 1.7.1.7 | DIOFOH_02515 | -
rxn00838_c0: IMP:L-aspartate ligase (GDP-forming) | GTP + L-Aspartate + IMP -> Phosphate + GDP + 2 H+ + Adenylosuccinate | cytosol | 6.3.4.4 | DIOFOH_06165 | -
rxn00800_c0: N6-(1,2-dicarboxyethyl)AMP AMP-lyase (fumarate-forming) | Adenylosuccinate <-> AMP + Fumarate | cytosol | 4.3.2.2 | DIOFOH_06150 or DIOFOH_06150 | -
rxn03136_c0: 1-(5'-Phosphoribosyl)-5-amino-4-(N-succinocarboxamide)-imidazole AMP-lyase | SAICAR <-> H+ + Fumarate + AICAR | cytosol | 4.3.2.2 | DIOFOH_06150 | -
rxn03039_c0: 1-(5'-Phosphoribosyl)-5-amino-4-imidazolecarboxamide:pyrophosphate phosphoribosyltransferase | PPi + H+ + AICAR <-> PRPP + 5-Amino-4-imidazolecarboxyamide | cytosol | 2.4.2.7 | DIOFOH_07480 | -
rxn00836_c0: IMP:diphosphate phospho-D-ribosyltransferase | PRPP + HYXN -> PPi + H+ + IMP | cytosol | 2.4.2.8 | DIOFOH_00935 | -
rxn00831_c0: Inosine 5'-monophosphate phosphohydrolase | H2O + IMP -> Phosphate + Inosine | cytosol | 3.1.3.5, 3.1.3.99 | DIOFOH_01765 or DIOFOH_06645 or DIOFOH_12510 or DIOFOH_08735 | -
rxn01358_c0: inosine:phosphate alpha-D-ribosyltransferase | Phosphate + Inosine <-> HYXN + Ribose 1-phosphate | cytosol | 2.4.2.1, 2.4.2.15 | DIOFOH_02915 | -
rxn01299_c0: Inosine ribohydrolase | H2O + Inosine <-> D-Ribose + HYXN | cytosol | 3.2.2.1, 3.2.2.2, 3.2.2.8 | DIOFOH_01305 or DIOFOH_02060 or DIOFOH_06190 | -
rxn01545_c0: Xanthosine ribohydrolase | H2O + Xanthosine <-> D-Ribose + XAN | cytosol | 3.2.2.1, 3.2.2.8 | DIOFOH_01305 or DIOFOH_02060 or DIOFOH_06190 | -
rxn01226_c0: Guanosine ribohydrolase | H2O + Guanosine <-> D-Ribose + Guanine | cytosol | 3.2.2.1, 3.2.2.8 | DIOFOH_01305 or DIOFOH_02060 or DIOFOH_06190 | -
rxn01548_c0: guanosine:phosphate alpha-D-ribosyltransferase | Phosphate + Guanosine <-> Guanine + Ribose 1-phosphate | cytosol | 2.4.2.1, 2.4.2.15 | DIOFOH_02915 | -
rxn00915_c0: GMP:diphosphate 5-phospho-alpha-D-ribosyltransferase | PRPP + Guanine -> PPi + H+ + GMP | cytosol | 2.4.2.22, 2.4.2.7, 2.4.2.8 | DIOFOH_00935 | -
rxn00913_c0: Guanosine 5'-monophosphate phosphohydrolase | H2O + GMP -> Phosphate + Guanosine | cytosol | 3.1.3.5 | DIOFOH_01765 or DIOFOH_06645 or DIOFOH_12510 or DIOFOH_08735 | -
rxn00239_c0: ATP:GMP phosphotransferase | ATP + H+ + GMP <-> ADP + GDP | cytosol | 2.7.4.8 | DIOFOH_06620 | -
rxn01446_c0: Deoxyguanosine:orthophosphate ribosyltransferase | Phosphate + Deoxyguanosine <-> Guanine + deoxyribose-1-phosphate | cytosol | 2.4.2.1, 2.4.2.4 | DIOFOH_02915 | -
rxn01859_c0: Deoxyadenosine:orthophosphate ribosyltransferase | Phosphate + Deoxyadenosine <-> Adenine + deoxyribose-1-phosphate | cytosol | 2.4.2.1 | DIOFOH_02915 | -
rxn00139_c0: AMP:diphosphate phospho-D-ribosyltransferase | PRPP + Adenine -> PPi + AMP + H+ | cytosol | 2.4.2.7, 2.4.2.8 | DIOFOH_07480 | -
rxn01138_c0: Adenosine:phosphate alpha-D-ribosyltransferase | Phosphate + Adenosine <-> Adenine + Ribose 1-phosphate | cytosol | 2.4.2.1 | DIOFOH_02915 | -
rxn01649_c0: Xanthosine:orthophosphate ribosyltransferase | Phosphate + Xanthosine <-> XAN + Ribose 1-phosphate | cytosol | 2.4.2.-, 2.4.2.1 | DIOFOH_02915 | -
rxn01544_c0: XMP:pyrophosphate phosphoribosyltransferase | PRPP + XAN -> PPi + H+ + XMP | cytosol | 2.4.2.22, 2.4.2.8 | DIOFOH_05330 | -
rxn01961_c0: Xanthosine 5'-phosphate phosphohydrolase | H2O + XMP -> Phosphate + Xanthosine | cytosol | 3.1.3.5 | DIOFOH_01765 or DIOFOH_06645 or DIOFOH_12510 or DIOFOH_08735 | -
rxn00834_c0: IMP:NAD+ oxidoreductase | H2O + NAD + IMP <-> NADH + H+ + XMP | cytosol | 1.1.1.205 | DIOFOH_06460 | -
rxn01985_c0: Deoxyinosine:orthophosphate ribosyltransferase | Phosphate + Deoxyinosine <-> HYXN + deoxyribose-1-phosphate | cytosol | 2.4.2.1, 2.4.2.4 | DIOFOH_02915 | -
rxn00832_c0: IMP 1,2-hydrolase (decyclizing) | H2O + IMP <-> FAICAR | cytosol | 2.1.2.3, 3.5.4.10 | DIOFOH_12825 | -
rxn03137_c0: 10-Formyltetrahydrofolate:5'-phosphoribosyl-5-amino-4-imidazolecarboxamide formyltransferase | 10-Formyltetrahydrofolate + AICAR <-> Tetrahydrofolate + FAICAR | cytosol | 2.1.2.3 | DIOFOH_12830 | -
rxn03004_c0: 10-Formyltetrahydrofolate:5'-phosphoribosylglycinamide formyltransferase | 10-Formyltetrahydrofolate + GAR <-> H+ + Tetrahydrofolate + N-Formyl-GAR | cytosol | 2.1.2.2 | DIOFOH_12820 | -
rxn03084_c0: 5'-Phosphoribosylformylglycinamide:L-glutamine amido-ligase (ADP-forming) | H2O + ATP + L-Glutamine + N-Formyl-GAR -> ADP + Phosphate + L-Glutamate + H+ + 5'-Phosphoribosylformylglycinamidine | cytosol | 6.3.5.3 | DIOFOH_12840 and DIOFOH_12840 | -
rxn02937_c0: 2-(Formamido)-N1-(5-phosphoribosyl)acetamidine cyclo-ligase (ADP-forming) | ATP + 5'-Phosphoribosylformylglycinamidine -> ADP + Phosphate + H+ + AIR | cytosol | 6.3.3.1 | DIOFOH_12815 | -
rxn00790_c0: 5-phosphoribosylamine:diphosphate phospho-alpha-D-ribosyltransferase (glutamate-amidating) | H2O + L-Glutamine + PRPP -> PPi + L-Glutamate + H+ + 5-Phosphoribosylamine | cytosol | 2.4.2.14 | DIOFOH_12810 | -
rxn02895_c0: 5-Phospho-D-ribosylamine:glycine ligase (ADP-forming) | ATP + Glycine + 5-Phosphoribosylamine -> ADP + Phosphate + H+ + GAR | cytosol | 6.3.4.13 | DIOFOH_12835 | -
rxn00242_c0: guanosine-3',5'-bis(diphosphate) 3'-diphosphohydrolase | H2O + Guanosine 3',5'-bis(diphosphate) -> PPi + GDP | cytosol | 3.1.7.2 | DIOFOH_07475 | -
rxn00514_c0: Inosine 5'-triphosphate pyrophosphohydrolase | H2O + ITP -> PPi + 2 H+ + IMP | cytosol | 3.6.1.-, 3.6.1.19, 3.6.1.8 | DIOFOH_06895 | -
rxn00097_c0: ATP:AMP phosphotransferase | ATP + AMP + H+ <-> 2 ADP | cytosol | 2.7.4.3 | DIOFOH_01075 or DIOFOH_12265 | -
rxn01445_c0: 2'-Deoxyguanosine 5'-monophosphate phosphohydrolase | H2O + dGMP -> Phosphate + Deoxyguanosine | cytosol | 3.1.3.5 | DIOFOH_01765 or DIOFOH_06645 or DIOFOH_12510 or DIOFOH_08735 | -
rxn01352_c0: dGTP triphosphohydrolase | H2O + dGTP <-> Deoxyguanosine + Triphosphate | cytosol | 3.1.5.1 | DIOFOH_00810 or DIOFOH_06890 | -
rxn05234_c0: 2'-Deoxyguanosine 5'-triphosphate:oxydized-thioredoxin 2'-oxidoreductase | GTP + trdrd -> H2O + dGTP + trdox | cytosol | 1.17.4.2 | DIOFOH_04790 or DIOFOH_11950 | -
rxn01354_c0: dGTP:pyruvate 2-O-phosphotransferase | Pyruvate + dGTP <-> Phosphoenolpyruvate + H+ + dGDP | cytosol | 2.7.1.40 | DIOFOH_08640 | -
rxn00840_c0: dATP:pyruvate 2-O-phosphotransferase | Pyruvate + dATP <-> Phosphoenolpyruvate + H+ + dADP | cytosol | 2.7.1.40 | DIOFOH_08640 | -
rxn01127_c0: ATP:dAMP phosphotransferase | ATP + H+ + dAMP <-> ADP + dADP | cytosol | 2.7.4.11, 2.7.4.3 | DIOFOH_01075 or DIOFOH_12265 | -
rxn01509_c0: ATP:(d)GMP phosphotransferase | ATP + H+ + dGMP <-> ADP + dGDP | cytosol | 2.7.4.12, 2.7.4.8 | DIOFOH_06620 | -
rxn00132_c0: Adenosine 5'-monophosphate phosphohydrolase | H2O + AMP -> Phosphate + Adenosine | cytosol | 3.1.3.5 | DIOFOH_01765 or DIOFOH_06645 or DIOFOH_12510 | -
rxn01137_c0: Adenosine aminohydrolase | H2O + H+ + Adenosine -> NH3 + Inosine | cytosol | 3.5.4.4 | DIOFOH_02030 | -
rxn05115_c0: 5-carboxyamino-1-(5-phospho-D-ribosyl)imidazole carboxymutase | 5-phosphoribosyl-5-carboxyaminoimidazole <-> 5'-Phosphoribosyl-4-carboxy-5-aminoimidazole | cytosol | 5.4.99.18 | DIOFOH_12805 | -
rxn03147_c0: 1-(5-Phosphoribosyl)-5-amino-4-carboxyimidazole:L-aspartate ligase (ADP-forming) | ATP + L-Aspartate + 5'-Phosphoribosyl-4-carboxy-5-aminoimidazole -> ADP + Phosphate + H+ + SAICAR | cytosol | 6.3.2.6 | DIOFOH_05575 | -
rxn00775_c0: ADPribose ribophosphohydrolase | H2O + ADPribose -> AMP + 2 H+ + ribose-5-phosphate | cytosol | 3.6.1.-, 3.6.1.13, 3.6.1.21 | DIOFOH_08545 or DIOFOH_13010 | -
rxn05231_c0: 2'-Deoxyadenosine 5'-diphosphate:oxidized-thioredoxin 2'-oxidoreductase | ADP + trdrd -> H2O + dADP + trdox | cytosol | 1.17.4.1 | DIOFOH_02965 or DIOFOH_02960 or DIOFOH_01110 | -
rxn00304_c0: GTP:pyruvate 2-O-phosphotransferase | Pyruvate + GTP -> GDP + Phosphoenolpyruvate + H+ | cytosol | 2.7.1.40 | DIOFOH_08640 | -
rxn00303_c0: ATP:GTP 3'-diphosphotransferase | ATP + GTP -> AMP + 2 H+ + Guanosine 5'-triphosphate,3'-diphosphate | cytosol | 2.7.6.5 | DIOFOH_07475 | -
rxn02521_c0: 2',3'-Cyclic AMP 3'-nucleotidohydrolase | H2O + 2',3'-Cyclic AMP -> H+ + 3'-AMP | cytosol | 3.1.4.16 | DIOFOH_13040 | -
rxn03483_c0: 2',3'-Cyclic GMP 3'-nucleotidohydrolase | H2O + 2',3'-Cyclic GMP -> H+ + Gp | cytosol | 3.1.4.16 | DIOFOH_13040 | -
rxn00241_c0: GTP phosphohydrolase (vesicle-releasing) | H2O + GTP -> Phosphate + GDP + H+ | cytosol | 3.6.1.15, 3.6.1.5, 3.6.5.1 | DIOFOH_05695 | -
rxn01507_c0: 2'-Deoxyadenosine 5'-monophosphate phosphohydrolase | H2O + dAMP -> Phosphate + Deoxyadenosine | cytosol | 3.1.3.5 | DIOFOH_01765 or DIOFOH_06645 or DIOFOH_12510 or DIOFOH_08735 | -
rxn01858_c0: Deoxyadenosine aminohydrolase | H2O + H+ + Deoxyadenosine -> NH3 + Deoxyinosine | cytosol | 3.5.4.4 | DIOFOH_02030 | -
rxn05233_c0: 2'-Deoxyguanosine 5'-diphosphate:oxidized-thioredoxin 2'-oxidoreductase | GDP + trdrd -> H2O + dGDP + trdox | cytosol | 1.17.4.1 | DIOFOH_09845 or (DIOFOH_02965 and DIOFOH_02960) or DIOFOH_01110 | -
rxn00114_c0: ATP:carbamate phosphotransferase | ATP + CO2 + NH3 <-> ADP + 2 H+ + Carbamoylphosphate | cytosol | 2.7.2.2 | DIOFOH_04725 | -
rxn02518_c0: 2'-Deoxyinosine-5'-triphosphate pyrophosphohydrolase | H2O + dITP -> PPi + 2 H+ + dIMP | cytosol | 3.6.1.-, 3.6.1.19 | DIOFOH_06895 | -
rxn05232_c0: 2'-Deoxyadenosine 5'-triphosphate:oxydized-thioredoxin 2'-oxidoreductase | ATP + trdrd -> H2O + dATP + trdox | cytosol | 1.17.4.2 | DIOFOH_04790 or DIOFOH_11950 | -
rxn04457_c0: rxn04457 | 5-Hydroxy-2-oxo-4-ureido-2,5-dihydro-1H-imidazole-5-carboxylate -> CO2 + (R)-Allantoin | cytosol | - | - | -
rxn00062_c0: ATP hydrolysis | ATP + H2O -> ADP + Phosphate + H+ | cytosol | 3.6.1.15, 3.6.1.3, 3.6.1.5 | - | -
rxn00237_c0: ATP:GDP phosphotransferase | ATP + GDP -> ADP + GTP | cytosol | 2.7.4.6 | - | -